378_genome (pavan-kumar-s/community_modelling): superoxide radicals degradation
Organism: an organism or community that the file does not name
4 reactions and 3 genes.

reaction | equation | compartment | EC | gene rule | PMID
rxn00006_c0: hydrogen-peroxide:hydrogen-peroxide oxidoreductase | 2 H2O2 => 2 H2O + O2 | cytosol | 1.11.1.6, 1.11.1.21 | NODE_1_72561_71125 | -
rxn00427_c0: methanol:hydrogen-peroxide oxidoreductase | H2O2 + Methanol => 2 H2O + Formaldehyde | cytosol | 1.11.1.6, 1.11.1.21 | NODE_1_72561_71125 or NODE_2_873824_874732 | -
rxn11962_c0: Hydorogen-peroxide:hydrogen-peroxide oxidoreductase | 4 O2 + 2 3-Hydroxyanthranilate => 2 H+ + 2 H2O2 + 2 O2- + Cinnavalininate | cytosol | 1.11.1.6, 1.11.1.21 | NODE_1_72561_71125 | -
rxn00206_c0: Superoxide:superoxide oxidoreductase | 2 H+ + 2 O2- => H2O2 + O2 | cytosol | 1.15.1.1 | NODE_1_995547_996119 | -

Genes: NODE_1_72561_71125, NODE_1_995547_996119, NODE_2_873824_874732